# Mismatch repair - Actinomyces sp. oral taxon 414
KEGG pathway acq03430
Organism: Actinomyces sp. oral taxon 414 (Prokaryotes > Bacteria > Actinomycetota > Actinomyces)
Derived from the reference map by orthology, which does not show that the pathway is active here.
Class: Genetic Information Processing > Replication and repair

Genes
* AM609_03050: ATP-dependent DNA helicase [K03657; EC 5.6.2.4]
* AM609_08945: ATP-dependent DNA helicase [K03657; EC 5.6.2.4]
* AM609_09390: ATP-dependent DNA helicase PcrA [K03657; EC 5.6.2.4]
* AM609_11020: exodeoxyribonuclease VII large subunit [K03601; EC 3.1.11.6]
* AM609_11025: hypothetical protein [K03602; EC 3.1.11.6]
* AM609_14485: single-stranded DNA-binding protein [K03111]
* AM609_03915: DNA polymerase III subunit alpha [K02337; EC 2.7.7.7]
* AM609_14200: DNA polymerase III subunit beta [K02338; EC 2.7.7.7]
* AM609_13195: hypothetical protein [K02343; EC 2.7.7.7]
* AM609_05050: DNA polymerase III subunit delta [K02340; EC 2.7.7.7]
* AM609_15245: DNA polymerase III subunit delta' [K02341; EC 2.7.7.7]
* AM609_00880: exonuclease [K02342; EC 2.7.7.7]
* AM609_02270: DNA polymerase III subunit epsilon [K02342; EC 2.7.7.7]
* AM609_05515: DNA polymerase III subunit epsilon [K02342; EC 2.7.7.7]
* AM609_08755: aromatic ring-opening dioxygenase LigA [K01972; EC 6.5.1.2]
